A KEGG organism pathway
Organism: Synechococcus sp. RCC307 (Prokaryotes > Bacteria > Cyanobacteriota > Synechococcus)
Derived from the reference map by orthology, which does not show that the pathway is active here.

Reaction sequence 1 (genes listed for only part of it)
1) D-Ribulose 1,5-bisphosphate => 2-Phosphoglycolate + 3-Phospho-D-glycerate. D-Ribulose 1,5-bisphosphate + Oxygen <=> 3-Phospho-D-glycerate + 2-Phosphoglycolate (R03140, EC 4.1.1.39). Catalysed by ribulose-bisphosphate carboxylase large chain: rbcL (SynRCC307_0819); ribulose-bisphosphate carboxylase small chain: rbcS (SynRCC307_0820).
2) 2-Phosphoglycolate => Glycolate. 2-Phosphoglycolate + H2O <=> Glycolate + Orthophosphate (R01334, EC 3.1.3.18). Catalysed by phosphoglycolate phosphatase: SynRCC307_0414.
3) Glycolate + Oxygen <=> Glyoxylate + Hydrogen peroxide (R00475, EC 1.1.3.15). Catalysed by glycolate dehydrogenase FAD-linked subunit: glcD (SynRCC307_1647); glycolate dehydrogenase FAD-binding subunit: glcE (SynRCC307_0146); glycolate dehydrogenase iron-sulfur subunit: glcF (SynRCC307_0148).
4) Hydrogen peroxide => Oxygen. Reaction R00009. No gene is listed for this step.
5) From the product of step 3: Glyoxylate + L-Glutamate => 2-Oxoglutarate + Glycine. Glycine + 2-Oxoglutarate <=> Glyoxylate + L-Glutamate (R00372, EC 2.6.1.44). Catalysed by alanine-glyoxylate transaminase / serine-glyoxylate transaminase / serine-pyruvate transaminase: spt (SynRCC307_1294).
Alternative to step 5: Glyoxylate => Glycine. L-Alanine + Glyoxylate <=> Pyruvate + Glycine (R00369, EC 2.6.1.44). Catalysed by alanine-glyoxylate transaminase / serine-glyoxylate transaminase / serine-pyruvate transaminase: spt.
6) Glycine => L-Serine. 5,10-Methylenetetrahydrofolate + Glycine + H2O <=> Tetrahydrofolate + L-Serine (R00945, EC 2.1.2.1). Catalysed by glycine hydroxymethyltransferase: glyA (SynRCC307_2328).
7) L-Serine + Glyoxylate <=> Hydroxypyruvate + Glycine (R00588, EC 2.6.1.45). Catalysed by alanine-glyoxylate transaminase / serine-glyoxylate transaminase / serine-pyruvate transaminase: spt.
8) Hydroxypyruvate => D-Glycerate. Reaction R01388 or R01392. No gene is listed for this step.
9) D-Glycerate => 3-Phospho-D-glycerate. ATP + D-Glycerate <=> ADP + 3-Phospho-D-glycerate (R01514, EC 2.7.1.31). Catalysed by D-glycerate 3-kinase: SynRCC307_0485.
10) From the product of step 7: Glycine => Ammonia. Glycine + Tetrahydrofolate + NAD+ <=> 5,10-Methylenetetrahydrofolate + Ammonia + CO2 + NADH + H+ (R01221, EC 1.4.1.27). Catalysed by glycine cleavage system P protein (glycine dehydrogenase): gcvP (SynRCC307_2390); dihydrolipoyl dehydrogenase: lpdA (SynRCC307_0615); glycine cleavage system T protein (aminomethyltransferase): gcvT (SynRCC307_2437); glycine cleavage system H protein: gcvH (SynRCC307_2391).

Further reactions
Acetyl-CoA + Oxaloacetate <=> Citrate. Citrate + CoA <=> Acetyl-CoA + H2O + Oxaloacetate (R00351, EC 2.3.3.5). Catalysed by 2-methylcitrate synthase: gltA (SynRCC307_2276).
Citrate <=> cis-Aconitate. Citrate <=> cis-Aconitate + H2O (R01325, EC 4.2.1.3). Catalysed by aconitate hydratase 2 / 2-methylisocitrate dehydratase: acnB (SynRCC307_2508).
cis-Aconitate <=> Isocitrate. Isocitrate <=> cis-Aconitate + H2O (R01900, EC 4.2.1.3). Catalysed by aconitate hydratase 2 / 2-methylisocitrate dehydratase: acnB.
Glycolate => Glyoxylate. Glycolate + Acceptor <=> Glyoxylate + Reduced acceptor (R00476, EC 1.1.99.14). Catalysed by glycolate dehydrogenase FAD-linked subunit: glcD; glycolate dehydrogenase FAD-binding subunit: glcE; glycolate dehydrogenase iron-sulfur subunit: glcF.
L-Glutamate => L-Glutamine. ATP + L-Glutamate + Ammonia <=> ADP + Orthophosphate + L-Glutamine (R00253, EC 6.3.1.2). Catalysed by glutamine synthetase: glnA (SynRCC307_1296).
L-Glutamine + 2-Oxoglutarate => L-Glutamate. 2 L-Glutamate + 2 Oxidized ferredoxin <=> L-Glutamine + 2-Oxoglutarate + 2 Reduced ferredoxin + 2 H+ (R00021, EC 1.4.7.1). Catalysed by glutamate synthase (ferredoxin): gltS (SynRCC307_2164).
Acetate => Acetyl-CoA. ATP + Acetate + CoA <=> AMP + Diphosphate + Acetyl-CoA (R00235, EC 6.2.1.1). Catalysed by acetyl-CoA synthetase: acsA (SynRCC307_1345).
4-Hydroxy-2-oxoglutarate <=> Pyruvate + Glyoxylate (R00470, EC 4.1.3.42). Catalysed by 2-dehydro-3-deoxyphosphogluconate aldolase / (4S)-4-hydroxy-2-oxoglutarate aldolase: kdgA (SynRCC307_2192).
N-Formylderivatives => Formate. 10-Formyltetrahydrofolate + H2O <=> Formate + Tetrahydrofolate (R00944, EC 3.5.1.10). Catalysed by formyltetrahydrofolate deformylase: purU (SynRCC307_2512).

Name of this pathway: Glyoxylate and dicarboxylate metabolism - Synechococcus sp. RCC307
KEGG pathway syr00630
Class: Metabolism > Carbohydrate metabolism

Modules complete in this genome
Glycine cleavage system (M00621)
